Pathway: Glycolysis / Gluconeogenesis - Herbaspirillum seropedicae Z67
KEGG pathway hsz00010
Organism: Herbaspirillum seropedicae Z67 (Prokaryotes > Bacteria > Betaproteobacteria > Herbaspirillum)
Projected from a reference pathway through KEGG orthologs, so not all of it need apply to this organism.
Class: Metabolism > Carbohydrate metabolism

Gluconeogenesis, oxaloacetate => fructose-6P (module M00003, complete in this genome)
(1) Oxaloacetate => Phosphoenolpyruvate. GTP + Oxaloacetate <=> GDP + Phosphoenolpyruvate + CO2 (R00431, EC 4.1.1.32). Catalysed by phosphoenolpyruvate carboxykinase (GTP): ACP92_21530. Alternatively: ITP + Oxaloacetate <=> IDP + Phosphoenolpyruvate + CO2 (R00726, EC 4.1.1.32). Catalysed by phosphoenolpyruvate carboxykinase (GTP): ACP92_21530.
(2) Phosphoenolpyruvate <=> 2-Phospho-D-glycerate. 2-Phospho-D-glycerate <=> Phosphoenolpyruvate + H2O (R00658, EC 4.2.1.11). Catalysed by enolase 1/2/3: eno (ACP92_13895).
(3) 2-Phospho-D-glycerate <=> 3-Phospho-D-glycerate (R01518, EC 5.4.2.11). Catalysed by 2,3-bisphosphoglycerate-dependent phosphoglycerate mutase: gpmA (ACP92_00815); 2,3-bisphosphoglycerate-dependent phosphoglycerate mutase: ACP92_02035.
(4) 3-Phospho-D-glycerate <=> 3-Phospho-D-glyceroyl phosphate. ATP + 3-Phospho-D-glycerate <=> ADP + 3-Phospho-D-glyceroyl phosphate (R01512, EC 2.7.2.3). Catalysed by phosphoglycerate kinase: ACP92_03345.
(5) 3-Phospho-D-glyceroyl phosphate <=> D-Glyceraldehyde 3-phosphate. D-Glyceraldehyde 3-phosphate + Orthophosphate + NAD+ <=> 3-Phospho-D-glyceroyl phosphate + NADH + H+ (R01061, EC 1.2.1.12). Catalysed by glyceraldehyde 3-phosphate dehydrogenase (phosphorylating): gapA (ACP92_07115).
(6) D-Glyceraldehyde 3-phosphate <=> Glycerone phosphate (R01015, EC 5.3.1.1). Catalysed by triosephosphate isomerase (TIM): ACP92_08795.
(7) Glycerone phosphate + D-Glyceraldehyde 3-phosphate <=> D-Fructose 1,6-bisphosphate. D-Fructose 1,6-bisphosphate <=> Glycerone phosphate + D-Glyceraldehyde 3-phosphate (R01068, EC 4.1.2.13). Catalysed by fructose-bisphosphate aldolase, class II: ACP92_03355.
(8) D-Fructose 1,6-bisphosphate => D-Fructose 6-phosphate. D-Fructose 1,6-bisphosphate + H2O <=> D-Fructose 6-phosphate + Orthophosphate (R00762, EC 3.1.3.11). Catalysed by fructose-1,6-bisphosphatase I: ACP92_17695.

Pyruvate oxidation, pyruvate => acetyl-CoA (module M00307, complete in this genome)
(1) Pyruvate + Thiamin diphosphate => 2-(alpha-Hydroxyethyl)thiamine diphosphate. Pyruvate + Thiamin diphosphate <=> 2-(alpha-Hydroxyethyl)thiamine diphosphate + CO2 (R00014, EC 1.2.4.1). Catalysed by pyruvate dehydrogenase E1 component: aceE (ACP92_07295), ACP92_19860.
(2) 2-(alpha-Hydroxyethyl)thiamine diphosphate + Enzyme N6-(lipoyl)lysine <=> [Dihydrolipoyllysine-residue acetyltransferase] S-acetyldihydrolipoyllysine + Thiamin diphosphate (R03270, EC 1.2.4.1). Catalysed by pyruvate dehydrogenase E1 component: aceE, ACP92_19860.
(3) [Dihydrolipoyllysine-residue acetyltransferase] S-acetyldihydrolipoyllysine <=> Acetyl-CoA + Enzyme N6-(dihydrolipoyl)lysine. Acetyl-CoA + Enzyme N6-(dihydrolipoyl)lysine <=> CoA + [Dihydrolipoyllysine-residue acetyltransferase] S-acetyldihydrolipoyllysine (R02569, EC 2.3.1.12). Catalysed by pyruvate dehydrogenase E2 component (dihydrolipoyllysine-residue acetyltransferase): ACP92_07300.
* Alternative to steps 1-3: Pyruvate => Acetyl-CoA. Pyruvate + CoA + NAD+ <=> Acetyl-CoA + CO2 + NADH + H+ (R00209, EC 1.2.1.104). Catalysed by pyruvate dehydrogenase E1 component: aceE, ACP92_19860; dihydrolipoyl dehydrogenase: ACP92_07305, ACP92_14870; pyruvate dehydrogenase E2 component (dihydrolipoyllysine-residue acetyltransferase): ACP92_07300.
(4) Enzyme N6-(dihydrolipoyl)lysine <=> Enzyme N6-(lipoyl)lysine. Enzyme N6-(dihydrolipoyl)lysine + NAD+ <=> Enzyme N6-(lipoyl)lysine + NADH + H+ (R07618, EC 1.8.1.4). Catalysed by dihydrolipoyl dehydrogenase: ACP92_07305, ACP92_14870.

Glycolysis (Embden-Meyerhof pathway), glucose => pyruvate (module M00001, partly present)
(1) alpha-D-Glucose => alpha-D-Glucose 6-phosphate. ATP + alpha-D-Glucose <=> ADP + alpha-D-Glucose 6-phosphate (R01786, EC 2.7.1.2). Catalysed by glucokinase: ACP92_17850.
(2) alpha-D-Glucose 6-phosphate <=> D-Fructose 6-phosphate (R13199, EC 5.3.1.9). Catalysed by glucose-6-phosphate isomerase: ACP92_05510, pgi (ACP92_12480).
(3) D-Fructose 6-phosphate => D-Fructose 1,6-bisphosphate. Reaction R00756 or R05805. No gene is listed for this step.
(4) D-Fructose 1,6-bisphosphate <=> Glycerone phosphate + D-Glyceraldehyde 3-phosphate. Reaction R01068 (ACP92_03355), as in step 7 of module M00003.
(5) Glycerone phosphate <=> D-Glyceraldehyde 3-phosphate. Reaction R01015 (ACP92_08795), as in step 6 of module M00003.
(6) D-Glyceraldehyde 3-phosphate <=> 3-Phospho-D-glyceroyl phosphate. Reaction R01061 (gapA), as in step 5 of module M00003.
(7) 3-Phospho-D-glyceroyl phosphate <=> 3-Phospho-D-glycerate. Reaction R01512 (ACP92_03345), as in step 4 of module M00003.
(8) 3-Phospho-D-glycerate <=> 2-Phospho-D-glycerate. Reaction R01518 (gpmA, ACP92_02035), as in step 3 of module M00003.
(9) 2-Phospho-D-glycerate <=> Phosphoenolpyruvate. Reaction R00658 (eno), as in step 2 of module M00003.
(10) Phosphoenolpyruvate => Pyruvate. ATP + Pyruvate <=> ADP + Phosphoenolpyruvate (R00200, EC 2.7.1.40). Catalysed by pyruvate kinase: ACP92_03350.

Further reactions
* alpha-D-Glucose <=> beta-D-Glucose (R01602, EC 5.1.3.3). Catalysed by aldose 1-epimerase: ACP92_05165, ACP92_22430.
* beta-D-Glucose => beta-D-Glucose 6-phosphate. ATP + beta-D-Glucose <=> ADP + beta-D-Glucose 6-phosphate (R01600, EC 2.7.1.2). Catalysed by glucokinase: ACP92_17850.
* alpha-D-Glucose 6-phosphate <=> beta-D-Glucose 6-phosphate (R02739, EC 5.1.3.15, 5.3.1.9). Catalysed by glucose-6-phosphate 1-epimerase: ACP92_07385; glucose-6-phosphate isomerase: ACP92_05510, pgi.
* alpha-D-Glucose 6-phosphate <=> beta-D-Fructose 6-phosphate (R02740, EC 5.3.1.9). Catalysed by glucose-6-phosphate isomerase: ACP92_05510, pgi.
* Pyruvate <=> Phosphoenolpyruvate. ATP + Pyruvate + H2O <=> AMP + Phosphoenolpyruvate + Orthophosphate (R00199, EC 2.7.9.2). Catalysed by pyruvate, water dikinase: ACP92_10955.
* Acetate => Acetyl-CoA. ATP + Acetate + CoA <=> AMP + Diphosphate + Acetyl-CoA (R00235, EC 6.2.1.1). Catalysed by acetyl-CoA synthetase: ACP92_00095, ACP92_04625, ACP92_07760.
* Acetaldehyde <=> Acetate. Acetaldehyde + NAD+ + H2O <=> Acetate + NADH + H+ (R00710, EC 1.2.1.3). Catalysed by aldehyde dehydrogenase (NAD+): ACP92_05115, ACP92_11250, ACP92_04810, ACP92_05705.
* Acetaldehyde <=> Acetate. Acetaldehyde + NADP+ + H2O <=> Acetate + NADPH + H+ (R00711, EC 1.2.1.-). Catalysed by aldehyde dehydrogenase: ACP92_09450.
* Ethanol <=> Acetaldehyde. Ethanol + NADP+ <=> Acetaldehyde + NADPH + H+ (R00746, EC 1.1.1.2). Catalysed by alcohol dehydrogenase (NADP+): ACP92_22415.
* Ethanol <=> Acetaldehyde. Ethanol + NAD+ <=> Acetaldehyde + NADH + H+ (R00754, EC 1.1.1.1). Catalysed by S-(hydroxymethyl)glutathione dehydrogenase / alcohol dehydrogenase: ACP92_13600; alcohol dehydrogenase, propanol-preferring: ACP92_04830.
* D-Glucose 1-phosphate <=> alpha-D-Glucose 6-phosphate (R00959, EC 5.4.2.2). Catalysed by phosphoglucomutase: ACP92_13345; phosphomannomutase / phosphoglucomutase: ACP92_02355.
* Ethanol => Acetaldehyde. Ethanol + Ubiquinone <=> Acetaldehyde + Ubiquinol (R09479, EC 1.1.5.5). Catalysed by alcohol dehydrogenase (quinone), cytochrome c subunit: ACP92_22370, ACP92_16735.

Modules complete in this genome
* Glycolysis, core module involving three-carbon compounds (M00002)
* Gluconeogenesis, oxaloacetate => fructose-6P (M00003)
* Pyruvate oxidation, pyruvate => acetyl-CoA (M00307)
